SRR9220350.asm1 (Gibbons-Lab/2021_microbiome_course_data): Nicotinate and nicotinamide metabolism
Organism: an organism or community that the file does not name
3 reactions and 2 genes.
The model file names no subsystems; reactions are grouped by the subsystem or pathway that their identifiers have in BiGG, VMH, KEGG or MetaCyc, so a group may be only a fragment of its pathway.

1. L-aspartate oxidase, EC 1.4.1.21
   L-Aspartate + NAD+ -> 2 H+ + Iminoaspartate + NADH  (cytosol)
   Genes: k141_146_95

2. L-aspartate oxidase, EC 1.4.1.21
   L-Aspartate + NADP+ -> 2 H+ + Iminoaspartate + NADPH  (cytosol)
   Genes: k141_146_95

3. NAPRTase (rev), EC 2.4.2.11
   H+ + Nicotinate + 5-Phospho-alpha-D-ribose 1-diphosphate <-> Nicotinate D-ribonucleotide + Diphosphate  (cytosol)
   Genes: k141_15_23

Genes: k141_146_95, k141_15_23